AGORA2 Mycobacterium abscessus 5S 1212: genome-scale metabolic model of Mycobacterium abscessus 5S 1212 (version 2.01)
AGORA2 reconstructs the metabolism of human-associated microbes: drafts from KBase/ModelSEED refined with the DEMETER pipeline (Heinken et al. 2023, PMID 36658342).

The model has 1325 reactions, 1170 metabolites and 1066 genes. Metabolites by compartment: cytoplasm 1040, extracellular 130.
Reactions are grouped by the subsystem they have in other AGORA2 strains.

Subsystems (reactions, genes):
- Fatty acid synthesis: 149, 96
- Exchange/demand reaction: 145, 110
- Glycerophospholipid metabolism: 144, 24
- Transport, extracellular: 135, 91
- Cell wall biosynthesis: 56, 21
- Nucleotide interconversion: 52, 38
- Valine, leucine, and isoleucine metabolism: 36, 70
- Vitamin B12 metabolism: 31, 23
- Respiration: 26, 45
- Glycolysis/gluconeogenesis: 24, 40
- Folate metabolism: 24, 19
- Citric acid cycle: 23, 28
- Arginine and proline metabolism: 23, 28
- Ubiquinone and other terpenoid-quinone biosynthesis: 19, 11
- Glycine, serine, alanine, and threonine metabolism: 18, 28
- Peptide metabolism: 18, 6
- Methionine and cysteine metabolism: 17, 20
- NAD metabolism: 17, 17
- Pentose phosphate pathway: 17, 17
- Phenylalanine metabolism: 16, 23
- Terpenoid backbone biosynthesis: 15, 9
- Purine catabolism: 14, 15
- Histidine metabolism: 13, 22
- Purine synthesis: 12, 17
- Thiamine metabolism: 12, 19
- Vitamin B2 metabolism: 12, 9
- Pyruvate metabolism: 11, 25
- CoA synthesis: 11, 11
- Glyoxylate and dicarboxylate metabolism: 11, 17
- Glutamate metabolism: 10, 15
- Aminosugar metabolism: 10, 10
- Heme synthesis: 10, 9
- Lysine metabolism: 9, 10
- Propanoate metabolism: 9, 47
- Tryptophan metabolism: 9, 24
- Fatty acid oxidation: 9, 24
- Alanine and aspartate metabolism: 9, 14
- Sulfur metabolism: 9, 22
- Pyrimidine synthesis: 9, 13
- Butanoate metabolism: 8, 33
- Vitamin B6 metabolism: 8, 13
- Biotin metabolism: 7, 5
- Nitrogen metabolism: 7, 4
- Pyrimidine catabolism: 7, 6
- Tyrosine metabolism: 6, 13
- Urea cycle: 6, 11
- Fructose and mannose metabolism: 6, 7
- Benzoate degradation: 5, 7
- Glutathione metabolism: 5, 9
- Beta-alanine metabolism: 5, 13
- Galactose metabolism: 5, 7
- Unassigned: 5, 3
- Drug metabolism: 4, 3
- Nucleotide salvage pathway: 4, 4
- Starch and sucrose metabolism: 4, 5
- Inositol phosphate metabolism: 4, 2
- Cholesterol metabolism: 3, 2
- Naphthalene degradation: 3, 2
- ROS detoxification: 3, 10
- Polycyclic aromatic hydrocarbon degradation: 2, 2
- Aminobenzoate degradation: 2, 2
- Pentose and glucuronate interconversions: 2, 3
- Oxidative phosphorylation: 2, 8
- Others: 2, 2
- Nucleotide sugar metabolism: 2, 2
- tRNA Charging: 2, 2
- Tetrahydrobiopterin metabolism: 2, 2
- Ascorbate and aldarate metabolism: 2, 1
- Squalene and cholesterol synthesis: 2, 2
- Carbon fixation pathways in prokaryotes: 1, 22
- Miscellaneous: 1, 6
- Selenoamino acid metabolism: 1, 2
- Biosynthesis of siderophore group nonribosomal peptides: 1, 1
- Lipopolysaccharide biosynthesis: 1, 1
- Reactions with no subsystem: 1, 0